A KEGG organism pathway
Organism: Gallaecimonas kandeliae (Prokaryotes > Bacteria > Enterobacteria > Gallaecimonas) (part 3 of 8)
The steps and any description are KEGG's general ones. This genome's genes are matched to them by orthology.

Reaction sequence 18:
3) 2-Oxo-3-hydroxy-4-phosphobutanoate <=> O-Phospho-4-hydroxy-L-threonine. O-Phospho-4-hydroxy-L-threonine + 2-Oxoglutarate <=> 2-Oxo-3-hydroxy-4-phosphobutanoate + L-Glutamate (R05085, EC 2.6.1.52). Catalysed by phosphoserine aminotransferase: serC (PVT67_09720).
4) O-Phospho-4-hydroxy-L-threonine <=> 2-Amino-3-oxo-4-phosphonooxybutyrate. O-Phospho-4-hydroxy-L-threonine + NAD+ <=> 2-Amino-3-oxo-4-phosphonooxybutyrate + NADH + H+ (R05681, EC 1.1.1.262). Catalysed by 4-hydroxythreonine-4-phosphate dehydrogenase: pdxA (PVT67_02490).
5) 2-Amino-3-oxo-4-phosphonooxybutyrate <=> 3-Amino-2-oxopropyl phosphate. 2-Amino-3-oxo-4-phosphonooxybutyrate <=> 3-Amino-2-oxopropyl phosphate + CO2 (R07406, EC 1.1.1.262). Catalysed by 4-hydroxythreonine-4-phosphate dehydrogenase: pdxA.
6) 3-Amino-2-oxopropyl phosphate <=> Pyridoxine phosphate. 3-Amino-2-oxopropyl phosphate + 1-Deoxy-D-xylulose 5-phosphate <=> Pyridoxine phosphate + Orthophosphate + 2 H2O (R05838, EC 2.6.99.2). Catalysed by pyridoxine 5-phosphate synthase: pdxJ (PVT67_04010).
7) Pyridoxine phosphate <=> Pyridoxal phosphate. Pyridoxine phosphate + Oxygen <=> Hydrogen peroxide + Pyridoxal phosphate (R00278, EC 1.4.3.5). Catalysed by pyridoxamine 5'-phosphate oxidase: pdxH (PVT67_06420).

Reaction sequence 19:
1) D-Fructose 6-phosphate <=> D-Glucosamine 6-phosphate. L-Glutamine + D-Fructose 6-phosphate <=> L-Glutamate + D-Glucosamine 6-phosphate (R00768, EC 2.6.1.16). Catalysed by glutamine---fructose-6-phosphate transaminase (isomerizing): PVT67_02580, glmS (PVT67_18570).
2) D-Glucosamine 6-phosphate <=> alpha-D-Glucosamine 1-phosphate. alpha-D-Glucosamine 1-phosphate <=> D-Glucosamine 6-phosphate (R02060, EC 5.4.2.10). Catalysed by phosphoglucosamine mutase: glmM (PVT67_04925).
3) alpha-D-Glucosamine 1-phosphate <=> N-Acetyl-alpha-D-glucosamine 1-phosphate. Acetyl-CoA + alpha-D-Glucosamine 1-phosphate <=> CoA + N-Acetyl-alpha-D-glucosamine 1-phosphate (R05332, EC 2.3.1.157). Catalysed by bifunctional UDP-N-acetylglucosamine pyrophosphorylase / glucosamine-1-phosphate N-acetyltransferase: glmU (PVT67_18580).
4) N-Acetyl-alpha-D-glucosamine 1-phosphate <=> UDP-N-acetyl-alpha-D-glucosamine. UTP + N-Acetyl-alpha-D-glucosamine 1-phosphate <=> Diphosphate + UDP-N-acetyl-alpha-D-glucosamine (R00416, EC 2.7.7.23). Catalysed by bifunctional UDP-N-acetylglucosamine pyrophosphorylase / glucosamine-1-phosphate N-acetyltransferase: glmU.
5) UDP-N-acetyl-alpha-D-glucosamine <=> UDP-N-acetyl-3-(1-carboxyvinyl)-D-glucosamine. Phosphoenolpyruvate + UDP-N-acetyl-alpha-D-glucosamine <=> UDP-N-acetyl-3-(1-carboxyvinyl)-D-glucosamine + Orthophosphate (R00660, EC 2.5.1.7). Catalysed by UDP-N-acetylglucosamine 1-carboxyvinyltransferase: murA (PVT67_02075).
6) UDP-N-acetyl-3-(1-carboxyvinyl)-D-glucosamine <=> UDP-N-acetylmuramate. UDP-N-acetylmuramate + NAD+ <=> UDP-N-acetyl-3-(1-carboxyvinyl)-D-glucosamine + NADH + H+ (R03191, EC 1.3.1.98). Catalysed by UDP-N-acetylmuramate dehydrogenase: murB (PVT67_01490). Alternatively: UDP-N-acetylmuramate + NADP+ <=> UDP-N-acetyl-3-(1-carboxyvinyl)-D-glucosamine + NADPH + H+ (R03192, EC 1.3.1.98). Catalysed by UDP-N-acetylmuramate dehydrogenase: murB.

Reaction sequence 20:
1) Chorismate <=> Anthranilate. Chorismate + Ammonia <=> Anthranilate + Pyruvate + H2O (R00985, EC 4.1.3.27). Catalysed by anthranilate synthase component I: PVT67_06770; anthranilate synthase component II: PVT67_06765. Alternatively: Chorismate + L-Glutamine <=> Anthranilate + Pyruvate + L-Glutamate (R00986, EC 4.1.3.27). Catalysed by anthranilate synthase component I: PVT67_06770; anthranilate synthase component II: PVT67_06765.
2) Anthranilate <=> N-(5-Phospho-D-ribosyl)anthranilate. N-(5-Phospho-D-ribosyl)anthranilate + Diphosphate <=> Anthranilate + 5-Phospho-alpha-D-ribose 1-diphosphate (R01073, EC 2.4.2.18). Catalysed by anthranilate phosphoribosyltransferase: trpD (PVT67_06760).
3) N-(5-Phospho-D-ribosyl)anthranilate <=> 1-(2-Carboxyphenylamino)-1-deoxy-D-ribulose 5-phosphate (R03509, EC 5.3.1.24). Catalysed by indole-3-glycerol phosphate synthase / phosphoribosylanthranilate isomerase: trpCF (PVT67_06755).
4) 1-(2-Carboxyphenylamino)-1-deoxy-D-ribulose 5-phosphate <=> Indoleglycerol phosphate. 1-(2-Carboxyphenylamino)-1-deoxy-D-ribulose 5-phosphate <=> Indoleglycerol phosphate + CO2 + H2O (R03508, EC 4.1.1.48). Catalysed by indole-3-glycerol phosphate synthase / phosphoribosylanthranilate isomerase: trpCF.
5) Indoleglycerol phosphate <=> L-Tryptophan. L-Serine + Indoleglycerol phosphate <=> L-Tryptophan + D-Glyceraldehyde 3-phosphate + H2O (R02722, EC 4.2.1.20). Catalysed by tryptophan synthase alpha chain: trpA (PVT67_06745); tryptophan synthase beta chain: trpB (PVT67_06750).

Reaction sequence 21:
1) Acetyl-CoA + Oxaloacetate <=> Citrate. Reaction R00351 (PVT67_07460, PVT67_13020, prpC), as in step 1 of reaction sequence 3.
2) Citrate <=> cis-Aconitate. Reaction R01325 (acnA, acnB), as in step 2 of reaction sequence 3.
3) cis-Aconitate <=> Isocitrate. Reaction R01900 (acnA, acnB), as in step 2 of reaction sequence 3.
4) Isocitrate <=> Glyoxylate. Isocitrate <=> Succinate + Glyoxylate (R00479, EC 4.1.3.1). Catalysed by isocitrate/methylisocitrate lyase: aceA.
5) Acetyl-CoA + Glyoxylate <=> (S)-Malate. (S)-Malate + CoA <=> Acetyl-CoA + H2O + Glyoxylate (R00472, EC 2.3.3.9). Catalysed by malate synthase: aceB (PVT67_13590).
6) (S)-Malate <=> Oxaloacetate. Reaction R00342 (mdh), as in step 10 of reaction sequence 3.

Reaction sequence 22:
1) L-Aspartate <=> 4-Phospho-L-aspartate. Reaction R00480 (PVT67_04195, lysC, thrA, PVT67_16925), as in step 1 of reaction sequence 9.
2) 4-Phospho-L-aspartate <=> L-Aspartate 4-semialdehyde. Reaction R02291 (PVT67_10700), as in step 2 of reaction sequence 9.
3) L-Aspartate 4-semialdehyde <=> L-Homoserine. L-Homoserine + NAD+ <=> L-Aspartate 4-semialdehyde + NADH + H+ (R01773, EC 1.1.1.3). Catalysed by bifunctional aspartokinase / homoserine dehydrogenase 1: thrA; bifunctional aspartokinase / homoserine dehydrogenase 2: PVT67_16925. Alternatively: L-Homoserine + NADP+ <=> L-Aspartate 4-semialdehyde + NADPH + H+ (R01775, EC 1.1.1.3). Catalysed by bifunctional aspartokinase / homoserine dehydrogenase 1: thrA; bifunctional aspartokinase / homoserine dehydrogenase 2: PVT67_16925.
4) L-Homoserine <=> O-Phospho-L-homoserine. ATP + L-Homoserine <=> ADP + O-Phospho-L-homoserine (R01771, EC 2.7.1.39). Catalysed by homoserine kinase: thrB (PVT67_08750).
5) O-Phospho-L-homoserine <=> L-Threonine. O-Phospho-L-homoserine + H2O <=> L-Threonine + Orthophosphate (R01466, EC 4.2.3.1). Catalysed by threonine synthase: thrC (PVT67_08745).

Reaction sequence 23:
1) UDP <=> dUDP. Reaction R02018 (nrdA, PVT67_11020, nrdB), as in step 7 of reaction sequence 14.
2) dUDP <=> dUTP. Reaction R02331 (ndk), as in step 8 of reaction sequence 14.
3) dUTP <=> dUMP. dUTP + H2O <=> dUMP + Diphosphate (R02100, EC 3.6.1.23). Catalysed by dUTP diphosphatase: dut (PVT67_00660).
4) dUMP <=> dTMP. dUMP + 5,10-Methylenetetrahydrofolate <=> Dihydrofolate + dTMP (R02101, EC 2.1.1.45). Catalysed by thymidylate synthase: thyA (PVT67_15105).
5) dTMP <=> dTDP. ATP + dTMP <=> ADP + dTDP (R02094, EC 2.7.4.9). Catalysed by dTMP kinase: tmk (PVT67_09195).
6) dTDP <=> dTTP. ATP + dTDP <=> ADP + dTTP (R02093, EC 2.7.4.6). Catalysed by nucleoside-diphosphate kinase: ndk.

Reaction sequence 24:
1) L-Glutamate <=> N-Acetyl-L-glutamate. Acetyl-CoA + L-Glutamate <=> CoA + N-Acetyl-L-glutamate (R00259, EC 2.3.1.1). Catalysed by argininosuccinate lyase / amino-acid N-acetyltransferase: argH (PVT67_16760).
2) N-Acetyl-L-glutamate <=> N-Acetyl-L-glutamate 5-phosphate. ATP + N-Acetyl-L-glutamate <=> ADP + N-Acetyl-L-glutamate 5-phosphate (R02649, EC 2.7.2.8). Catalysed by acetylglutamate kinase: argB (PVT67_16775).
3) N-Acetyl-L-glutamate 5-phosphate <=> N-Acetyl-L-glutamate 5-semialdehyde. N-Acetyl-L-glutamate 5-semialdehyde + Orthophosphate + NADP+ <=> N-Acetyl-L-glutamate 5-phosphate + NADPH + H+ (R03443, EC 1.2.1.38). Catalysed by N-acetyl-gamma-glutamyl-phosphate reductase: argC (PVT67_16780).
4) N-Acetyl-L-glutamate 5-semialdehyde <=> N-Acetylornithine. N-Acetylornithine + 2-Oxoglutarate <=> N-Acetyl-L-glutamate 5-semialdehyde + L-Glutamate (R02283, EC 2.6.1.11). Catalysed by acetylornithine/N-succinyldiaminopimelate aminotransferase: PVT67_16505.
5) N-Acetylornithine <=> L-Ornithine. N-Acetylornithine + H2O <=> Acetate + L-Ornithine (R00669, EC 3.5.1.16). Catalysed by acetylornithine deacetylase: argE (PVT67_16785).

Reaction sequence 25:
1) IMP <=> Xanthosine 5'-phosphate. IMP + NAD+ + H2O <=> Xanthosine 5'-phosphate + NADH + H+ (R01130, EC 1.1.1.205). Catalysed by IMP dehydrogenase: guaB (PVT67_13375).
2) Xanthosine 5'-phosphate <=> GMP. ATP + Xanthosine 5'-phosphate + Ammonia <=> AMP + Diphosphate + GMP (R01230, EC 6.3.5.2). Catalysed by GMP synthase (glutamine-hydrolysing): guaA (PVT67_13370). Alternatively: ATP + Xanthosine 5'-phosphate + L-Glutamine + H2O <=> AMP + Diphosphate + GMP + L-Glutamate (R01231, EC 6.3.5.2). Catalysed by GMP synthase (glutamine-hydrolysing): guaA.
3) GMP <=> GDP. ATP + GMP <=> ADP + GDP (R00332, EC 2.7.4.8). Catalysed by guanylate kinase: gmk (PVT67_00540).
4) GDP <=> GTP. ATP + GDP <=> ADP + GTP (R00330, EC 2.7.4.6). Catalysed by nucleoside-diphosphate kinase: ndk.

Reaction sequence 26:
1) UMP <=> UDP. ATP + UMP <=> ADP + UDP (R00158, EC 2.7.4.22). Catalysed by uridylate kinase: pyrH (PVT67_12710).
2) UDP <=> UTP. ATP + UDP <=> ADP + UTP (R00156, EC 2.7.4.6). Catalysed by nucleoside-diphosphate kinase: ndk.
3) UTP <=> CTP. ATP + UTP + Ammonia <=> ADP + Orthophosphate + CTP (R00571, EC 6.3.4.2). Catalysed by CTP synthase: PVT67_04095. Alternatively: ATP + UTP + L-Glutamine + H2O <=> ADP + Orthophosphate + CTP + L-Glutamate (R00573, EC 6.3.4.2). Catalysed by CTP synthase: PVT67_04095.
4) CTP <=> CDP. ATP + CDP <=> ADP + CTP (R00570, EC 2.7.4.6). Catalysed by nucleoside-diphosphate kinase: ndk.

Reaction sequence 27:
1) Sedoheptulose 7-phosphate <=> D-glycero-beta-D-manno-Heptose 7-phosphate (R05645, EC 5.3.1.28). Catalysed by D-sedoheptulose 7-phosphate isomerase: PVT67_02140, lpcA (PVT67_10870).
2) D-glycero-beta-D-manno-Heptose 7-phosphate <=> D-glycero-beta-D-manno-Heptose 1,7-bisphosphate. ATP + D-glycero-beta-D-manno-Heptose 7-phosphate <=> ADP + D-glycero-beta-D-manno-Heptose 1,7-bisphosphate (R05646, EC 2.7.1.167). Catalysed by D-beta-D-heptose 7-phosphate kinase / D-beta-D-heptose 1-phosphate adenosyltransferase: hldE (PVT67_13880).
3) D-glycero-beta-D-manno-Heptose 1,7-bisphosphate <=> D-glycero-beta-D-manno-Heptose 1-phosphate. D-glycero-beta-D-manno-Heptose 1,7-bisphosphate + H2O <=> D-glycero-beta-D-manno-Heptose 1-phosphate + Orthophosphate (R05647, EC 3.1.3.82). Catalysed by D-glycero-D-manno-heptose 1,7-bisphosphate phosphatase: gmhB (PVT67_06070).
4) D-glycero-beta-D-manno-Heptose 1-phosphate <=> ADP-D-glycero-beta-D-manno-heptose. ATP + D-glycero-beta-D-manno-Heptose 1-phosphate <=> Diphosphate + ADP-D-glycero-beta-D-manno-heptose (R05644, EC 2.7.7.70). Catalysed by D-beta-D-heptose 7-phosphate kinase / D-beta-D-heptose 1-phosphate adenosyltransferase: hldE.
5) ADP-D-glycero-beta-D-manno-heptose <=> ADP-L-glycero-beta-D-manno-heptose (R05176, EC 5.1.3.20). Catalysed by ADP-L-glycero-D-manno-heptose 6-epimerase: rfaD (PVT67_00735).

Reaction sequence 28:
1) L-Aspartate <=> Iminoaspartate. L-Aspartate + Oxygen <=> Iminoaspartate + Hydrogen peroxide (R00481, EC 1.4.3.16). Catalysed by L-aspartate oxidase: nadB (PVT67_03955).
2) Iminoaspartate <=> Quinolinate. Quinolinate + 2 H2O + Orthophosphate <=> Iminoaspartate + Glycerone phosphate (R04292, EC 2.5.1.72). Catalysed by quinolinate synthase: nadA (PVT67_12375).
3) Quinolinate <=> Nicotinate D-ribonucleotide. Nicotinate D-ribonucleotide + Diphosphate + CO2 <=> Quinolinate + 5-Phospho-alpha-D-ribose 1-diphosphate (R03348, EC 2.4.2.19). Catalysed by nicotinate-nucleotide pyrophosphorylase (carboxylating): nadC (PVT67_02285).
4) Nicotinate D-ribonucleotide <=> Deamino-NAD+. ATP + Nicotinate D-ribonucleotide <=> Diphosphate + Deamino-NAD+ (R03005, EC 2.7.7.18). Catalysed by nicotinate-nucleotide adenylyltransferase: nadD (PVT67_05105).
5) Deamino-NAD+ <=> NAD+. ATP + Deamino-NAD+ + Ammonia <=> AMP + Diphosphate + NAD+ (R00189, EC 6.3.1.5). Catalysed by NAD+ synthase: nadE (PVT67_08490).

Reaction sequence 29:
1) L-Valine <=> 3-Methyl-2-oxobutanoic acid. Reaction R01214 (PVT67_04345, PVT67_08355), as in step 5 of reaction sequence 5.
2) 3-Methyl-2-oxobutanoic acid <=> 2-Dehydropantoate. 5,10-Methylenetetrahydrofolate + 3-Methyl-2-oxobutanoic acid + H2O <=> Tetrahydrofolate + 2-Dehydropantoate (R01226, EC 2.1.2.11). Catalysed by 3-methyl-2-oxobutanoate hydroxymethyltransferase: panB (PVT67_03380).
3) 2-Dehydropantoate <=> (R)-Pantoate. (R)-Pantoate + NADP+ <=> 2-Dehydropantoate + NADPH + H+ (R02472, EC 1.1.1.169). Catalysed by 2-dehydropantoate 2-reductase: PVT67_08235, PVT67_14690.
4) New starting compound: L-Aspartate <=> beta-Alanine. L-Aspartate <=> beta-Alanine + CO2 (R00489, EC 4.1.1.11). Catalysed by aspartate 1-decarboxylase: panD (PVT67_03370).
5) (R)-Pantoate + beta-Alanine <=> Pantothenate. ATP + (R)-Pantoate + beta-Alanine <=> AMP + Diphosphate + Pantothenate (R02473, EC 6.3.2.1). Catalysed by pantoate--beta-alanine ligase: panC (PVT67_03375).

Reaction sequence 30:
1) D-Fructose 6-phosphate + D-Glyceraldehyde 3-phosphate <=> D-Erythrose 4-phosphate + D-Xylulose 5-phosphate (R01067, EC 2.2.1.1). Catalysed by transketolase: tkt (PVT67_15945).
2) D-Erythrose 4-phosphate + D-Fructose 6-phosphate <=> Sedoheptulose 7-phosphate + D-Glyceraldehyde 3-phosphate. Sedoheptulose 7-phosphate + D-Glyceraldehyde 3-phosphate <=> D-Erythrose 4-phosphate + D-Fructose 6-phosphate (R08575, EC 2.2.1.2). Catalysed by transaldolase: tal (PVT67_13700).
3) Sedoheptulose 7-phosphate + D-Glyceraldehyde 3-phosphate <=> D-Ribose 5-phosphate + D-Xylulose 5-phosphate (R01641, EC 2.2.1.1). Catalysed by transketolase: tkt.
4) D-Xylulose 5-phosphate <=> D-Ribulose 5-phosphate. D-Ribulose 5-phosphate <=> D-Xylulose 5-phosphate (R01529, EC 5.1.3.1). Catalysed by ribulose-phosphate 3-epimerase: rpe (PVT67_16655).
5) D-Ribulose 5-phosphate <=> D-Ribose 5-phosphate. D-Ribose 5-phosphate <=> D-Ribulose 5-phosphate (R01056, EC 5.3.1.6). Catalysed by ribose 5-phosphate isomerase A: rpiA (PVT67_15870).

Reaction sequence 31:
1) Pantothenate <=> D-4'-Phosphopantothenate. ATP + Pantothenate <=> ADP + D-4'-Phosphopantothenate (R03018, EC 2.7.1.33). Catalysed by type III pantothenate kinase: PVT67_01500.
2) D-4'-Phosphopantothenate <=> (R)-4'-Phosphopantothenoyl-L-cysteine. CTP + D-4'-Phosphopantothenate + L-Cysteine <=> CMP + Diphosphate + (R)-4'-Phosphopantothenoyl-L-cysteine (R04231, EC 6.3.2.5). Catalysed by phosphopantothenoylcysteine decarboxylase / phosphopantothenate---cysteine ligase: coaBC (PVT67_00665).
3) (R)-4'-Phosphopantothenoyl-L-cysteine <=> Pantetheine 4'-phosphate. (R)-4'-Phosphopantothenoyl-L-cysteine <=> Pantetheine 4'-phosphate + CO2 (R03269, EC 4.1.1.36). Catalysed by phosphopantothenoylcysteine decarboxylase / phosphopantothenate---cysteine ligase: coaBC.
4) Pantetheine 4'-phosphate <=> Dephospho-CoA. ATP + Pantetheine 4'-phosphate <=> Diphosphate + Dephospho-CoA (R03035, EC 2.7.7.3). Catalysed by pantetheine-phosphate adenylyltransferase: coaD (PVT67_00710).
5) Dephospho-CoA <=> CoA. ATP + Dephospho-CoA <=> ADP + CoA (R00130, EC 2.7.1.24). Catalysed by dephospho-CoA kinase: coaE (PVT67_02310).

Reaction sequence 32:
1) Pimeloyl-[acyl-carrier protein] <=> 8-Amino-7-oxononanoate. Pimeloyl-[acyl-carrier protein] + L-Alanine <=> 8-Amino-7-oxononanoate + Acyl-carrier protein + CO2 (R10124, EC 2.3.1.47). Catalysed by 8-amino-7-oxononanoate synthase: PVT67_09325.
2) New starting compound: Pimeloyl-CoA <=> 8-Amino-7-oxononanoate. Pimeloyl-CoA + L-Alanine <=> 8-Amino-7-oxononanoate + CoA + CO2 (R03210, EC 2.3.1.47). Catalysed by 8-amino-7-oxononanoate synthase: PVT67_09325.
3) 8-Amino-7-oxononanoate <=> 7,8-Diaminononanoate. S-Adenosyl-L-methionine + 8-Amino-7-oxononanoate <=> S-Adenosyl-4-methylthio-2-oxobutanoate + 7,8-Diaminononanoate (R03231, EC 2.6.1.62). Catalysed by adenosylmethionine---8-amino-7-oxononanoate aminotransferase: bioA (PVT67_09335).
4) 7,8-Diaminononanoate <=> Dethiobiotin. ATP + 7,8-Diaminononanoate + CO2 <=> ADP + Orthophosphate + Dethiobiotin (R03182, EC 6.3.3.3). Catalysed by dethiobiotin synthetase: bioD (PVT67_09315).
5) Dethiobiotin <=> Biotin. Dethiobiotin + Sulfur donor + 2 S-Adenosyl-L-methionine + 2 e- + 2 H+ <=> Biotin + 2 L-Methionine + 2 5'-Deoxyadenosine (R01078, EC 2.8.1.6). Catalysed by biotin synthase: bioB (PVT67_09330).

Reaction sequence 33:
1) IMP <=> N6-(1,2-Dicarboxyethyl)-AMP. GTP + IMP + L-Aspartate <=> GDP + Orthophosphate + N6-(1,2-Dicarboxyethyl)-AMP (R01135, EC 6.3.4.4). Catalysed by adenylosuccinate synthase: PVT67_15185.
2) N6-(1,2-Dicarboxyethyl)-AMP <=> AMP. N6-(1,2-Dicarboxyethyl)-AMP <=> Fumarate + AMP (R01083, EC 4.3.2.2). Catalysed by adenylosuccinate lyase: purB.
3) AMP <=> ADP. ATP + AMP <=> 2 ADP (R00127, EC 2.7.4.3). Catalysed by adenylate kinase: adk (PVT67_12185).
4) ADP <=> ATP. ATP + NDP <=> ADP + Nucleoside triphosphate (R00331, EC 2.7.4.6). Catalysed by nucleoside-diphosphate kinase: ndk.

Reaction sequence 34:
1) D-Ribulose 5-phosphate <=> D-Arabinose 5-phosphate. D-Arabinose 5-phosphate <=> D-Ribulose 5-phosphate (R01530, EC 5.3.1.13). Catalysed by arabinose-5-phosphate isomerase: PVT67_02040.
2) D-Arabinose 5-phosphate <=> 3-Deoxy-D-manno-octulosonate 8-phosphate. 3-Deoxy-D-manno-octulosonate 8-phosphate + Orthophosphate <=> Phosphoenolpyruvate + D-Arabinose 5-phosphate + H2O (R03254, EC 2.5.1.55). Catalysed by 2-dehydro-3-deoxyphosphooctonate aldolase (KDO 8-P synthase): kdsA (PVT67_13085).
3) 3-Deoxy-D-manno-octulosonate 8-phosphate <=> 3-Deoxy-D-manno-octulosonate. 3-Deoxy-D-manno-octulosonate 8-phosphate + H2O <=> 3-Deoxy-D-manno-octulosonate + Orthophosphate (R03350, EC 3.1.3.45). Catalysed by 3-deoxy-D-manno-octulosonate 8-phosphate phosphatase (KDO 8-P phosphatase): kdsC (PVT67_02035).
4) 3-Deoxy-D-manno-octulosonate <=> CMP-3-deoxy-D-manno-octulosonate. CTP + 3-Deoxy-D-manno-octulosonate <=> Diphosphate + CMP-3-deoxy-D-manno-octulosonate (R03351, EC 2.7.7.38). Catalysed by 3-deoxy-manno-octulosonate cytidylyltransferase (CMP-KDO synthetase): kdsB (PVT67_07375).

Reaction sequence 35 (genes listed for only part of it):
1) L-Histidine <=> Urocanate. L-Histidine <=> Urocanate + Ammonia (R01168, EC 4.3.1.3). Catalysed by histidine ammonia-lyase: PVT67_09815, hutH (PVT67_17155).
2) Urocanate <=> 4-Imidazolone-5-propanoate. 4-Imidazolone-5-propanoate <=> Urocanate + H2O (R02914, EC 4.2.1.49). Catalysed by urocanate hydratase: hutU (PVT67_17150).
3) 4-Imidazolone-5-propanoate <=> N-Formimino-L-glutamate. 4-Imidazolone-5-propanoate + H2O <=> N-Formimino-L-glutamate (R02288, EC 3.5.2.7). Catalysed by imidazolonepropionase: hutI (PVT67_17140).
4) N-Formimino-L-glutamate <=> N-Formyl-L-glutamate. Reaction R02286. No gene is listed for this step.
5) N-Formyl-L-glutamate <=> L-Glutamate. Reaction R00525. No gene is listed for this step.
* Alternative to steps 4-5: N-Formimino-L-glutamate <=> L-Glutamate. N-Formimino-L-glutamate + H2O <=> L-Glutamate + Formamide (R02285, EC 3.5.3.8). Catalysed by formiminoglutamase: PVT67_17105.

Reaction sequence 36:
1) beta-D-Glucose 6-phosphate <=> D-Glucono-1,5-lactone 6-phosphate. beta-D-Glucose 6-phosphate + NADP+ <=> D-Glucono-1,5-lactone 6-phosphate + NADPH + H+ (R02736, EC 1.1.1.363, 1.1.1.49). Catalysed by glucose-6-phosphate 1-dehydrogenase: zwf (PVT67_07985).
2) D-Glucono-1,5-lactone 6-phosphate <=> 6-Phospho-D-gluconate. D-Glucono-1,5-lactone 6-phosphate + H2O <=> 6-Phospho-D-gluconate (R02035, EC 3.1.1.31). Catalysed by 6-phosphogluconolactonase: pgl (PVT67_07990).
3) 6-Phospho-D-gluconate <=> 2-Dehydro-3-deoxy-6-phospho-D-gluconate. 6-Phospho-D-gluconate <=> 2-Dehydro-3-deoxy-6-phospho-D-gluconate + H2O (R02036, EC 4.2.1.12). Catalysed by phosphogluconate dehydratase: edd (PVT67_07995).
4) 2-Dehydro-3-deoxy-6-phospho-D-gluconate <=> D-Glyceraldehyde 3-phosphate + Pyruvate (R05605, EC 4.1.2.14). Catalysed by 2-dehydro-3-deoxyphosphogluconate aldolase / (4S)-4-hydroxy-2-oxoglutarate aldolase: PVT67_08000.

Reaction sequence 37:
1) Sulfate <=> Adenylyl sulfate. ATP + Sulfate <=> Diphosphate + Adenylyl sulfate (R00529, EC 2.7.7.4). Catalysed by sulfate adenylyltransferase subunit 1: PVT67_03220; sulfate adenylyltransferase subunit 2: cysD (PVT67_03215).
2) Adenylyl sulfate <=> 3'-Phosphoadenylyl sulfate. ATP + Adenylyl sulfate <=> ADP + 3'-Phosphoadenylyl sulfate (R00509, EC 2.7.1.25). Catalysed by adenylylsulfate kinase: cysC (PVT67_03225).
3) 3'-Phosphoadenylyl sulfate <=> Sulfite. Thioredoxin + 3'-Phosphoadenylyl sulfate <=> Thioredoxin disulfide + Sulfite + Adenosine 3',5'-bisphosphate (R02021, EC 1.8.4.8). Catalysed by phosphoadenosine phosphosulfate reductase: PVT67_03205.
4) Sulfite <=> Hydrogen sulfide. Hydrogen sulfide + 3 NADP+ + 3 H2O <=> Sulfite + 3 NADPH + 3 H+ (R00858, EC 1.8.1.2). Catalysed by sulfite reductase (NADPH) flavoprotein alpha-component: PVT67_03195, PVT67_16115; sulfite reductase (NADPH) hemoprotein beta-component: cysI (PVT67_03200).

Reaction sequence 38:
1) Glycine + Lipoylprotein <=> [Protein]-S8-aminomethyldihydrolipoyllysine + CO2 (R03425, EC 1.4.4.2). Catalysed by glycine cleavage system P protein (glycine dehydrogenase): gcvP (PVT67_15825).
2) [Protein]-S8-aminomethyldihydrolipoyllysine + Tetrahydrofolate <=> Dihydrolipoylprotein + 5,10-Methylenetetrahydrofolate + Ammonia (R04125, EC 2.1.2.10). Catalysed by glycine cleavage system T protein (aminomethyltransferase): gcvT (PVT67_15835).
3) Dihydrolipoylprotein <=> Lipoylprotein. Dihydrolipoylprotein + NAD+ <=> Lipoylprotein + NADH + H+ (R03815, EC 1.8.1.4). Catalysed by dihydrolipoyl dehydrogenase: lpdA.
4) From the substrate of step 2: Glycine + Tetrahydrofolate <=> Ammonia + 5,10-Methylenetetrahydrofolate. Glycine + Tetrahydrofolate + NAD+ <=> 5,10-Methylenetetrahydrofolate + Ammonia + CO2 + NADH + H+ (R01221, EC 1.4.1.27). Catalysed by glycine cleavage system P protein (glycine dehydrogenase): gcvP; dihydrolipoyl dehydrogenase: lpdA; glycine cleavage system T protein (aminomethyltransferase): gcvT; glycine cleavage system H protein: gcvH (PVT67_15830).

Reaction sequence 39:
1) 3-Methyl-2-oxobutanoic acid + Acetyl-CoA <=> alpha-Isopropylmalate. alpha-Isopropylmalate + CoA <=> Acetyl-CoA + 3-Methyl-2-oxobutanoic acid + H2O (R01213, EC 2.3.3.13). Catalysed by 2-isopropylmalate synthase: PVT67_05365.
2) alpha-Isopropylmalate => (2R,3S)-3-Isopropylmalate. alpha-Isopropylmalate <=> 2-Isopropylmaleate + H2O (R03968, EC 4.2.1.33). Catalysed by 3-isopropylmalate/(R)-2-methylmalate dehydratase large subunit: leuC (PVT67_05360); 3-isopropylmalate/(R)-2-methylmalate dehydratase small subunit: leuD (PVT67_05355). Then: (2R,3S)-3-Isopropylmalate <=> 2-Isopropylmaleate + H2O (R04001, EC 4.2.1.33). Catalysed by 3-isopropylmalate/(R)-2-methylmalate dehydratase large subunit: leuC; 3-isopropylmalate/(R)-2-methylmalate dehydratase small subunit: leuD.
3) (2R,3S)-3-Isopropylmalate <=> 4-Methyl-2-oxopentanoate. (2R,3S)-3-Isopropylmalate + NAD+ <=> (2S)-2-Isopropyl-3-oxosuccinate + NADH + H+ (R04426, EC 1.1.1.85). Catalysed by 3-isopropylmalate dehydrogenase: leuB (PVT67_05350). Then: 4-Methyl-2-oxopentanoate + CO2 <=> (2S)-2-Isopropyl-3-oxosuccinate (R01652). Non-enzymatic.

Reaction sequence 40 (genes listed for only part of it):
1) Acetyl-CoA <=> Malonyl-CoA. ATP + Acetyl-CoA + HCO3- <=> ADP + Orthophosphate + Malonyl-CoA (R00742, EC 6.4.1.2). Catalysed by acetyl-CoA carboxylase, biotin carboxylase subunit: accC (PVT67_17085); acetyl-CoA carboxylase carboxyl transferase subunit alpha: accA (PVT67_12635); acetyl-CoA carboxylase carboxyl transferase subunit beta: accD (PVT67_10685); acetyl-CoA carboxylase biotin carboxyl carrier protein: accB (PVT67_17090).
2) Malonyl-CoA <=> Malonyl-[acyl-carrier protein]. Malonyl-CoA + Acyl-carrier protein <=> CoA + Malonyl-[acyl-carrier protein] (R01626, EC 2.3.1.39). Catalysed by [acyl-carrier-protein] S-malonyltransferase: fabD (PVT67_09225).
3) From the substrate of step 1: Acetyl-CoA <=> Acetyl-[acyl-carrier protein]. Reaction R01624. No gene is listed for this step.
4) Acetyl-[acyl-carrier protein] + Malonyl-[acyl-carrier protein] <=> Acetoacetyl-[acp]. Reaction R04355 (PVT67_09790, fabB, fabF, PVT67_09775), as in step 1 of reaction sequence 1.
* Alternative to steps 3-4: Acetyl-CoA + Malonyl-[acyl-carrier protein] <=> Acetoacetyl-[acp]. Acetyl-CoA + Malonyl-[acyl-carrier protein] <=> Acetoacetyl-[acp] + CoA + CO2 (R10707, EC 2.3.1.180). Catalysed by 3-oxoacyl-[acyl-carrier-protein] synthase III: PVT67_08375, PVT67_09230.

Reaction sequence 41 (genes listed for only part of it):
1) D-Glucose 1-phosphate <=> UDP-glucose. UTP + D-Glucose 1-phosphate <=> Diphosphate + UDP-glucose (R00289, EC 2.7.7.9). Catalysed by UTP--glucose-1-phosphate uridylyltransferase: galU (PVT67_06015).
2) UDP-glucose <=> Amylose. Reaction R00292. No gene is listed for this step.
3) From the substrate of step 1: D-Glucose 1-phosphate <=> ADP-glucose. ATP + D-Glucose 1-phosphate <=> Diphosphate + ADP-glucose (R00948, EC 2.7.7.27). Catalysed by glucose-1-phosphate adenylyltransferase: glgC (PVT67_14245).
4) ADP-glucose <=> Amylose. ADP-glucose + Amylose <=> ADP + Amylose (R02421, EC 2.4.1.21). Catalysed by starch synthase: glgA (PVT67_14255).
5) Amylose <=> Starch (R02110, EC 2.4.1.18). Catalysed by 1,4-alpha-glucan branching enzyme: glgB (PVT67_14250).

Reaction sequence 42:
1) Octanoyl-[acp] <=> [Lipoyl-carrier protein E2]-N6-octanoyl-L-lysine. Octanoyl-[acp] + Lipoyl-carrier protein E2 <=> [Lipoyl-carrier protein E2]-N6-octanoyl-L-lysine + Acyl-carrier protein (R12427, EC 2.3.1.181). Catalysed by lipoyl(octanoyl) transferase: lipB (PVT67_05060).
2) [Lipoyl-carrier protein E2]-N6-octanoyl-L-lysine <=> Enzyme N6-(dihydrolipoyl)lysine. [Lipoyl-carrier protein E2]-N6-octanoyl-L-lysine + [Fe-S] cluster scaffold protein carrying a [4Fe-4S]2+ cluster + 2 S-Adenosyl-L-methionine + 2 Reduced [2Fe-2S] ferredoxin + 8 H+ <=> Enzyme N6-(dihydrolipoyl)lysine + [Fe-S] cluster scaffold protein + 2 Hydrogen sulfide + 4 Fe2+ + 2 L-Methionine + 2 5'-Deoxyadenosine + 2 Oxidized [2Fe-2S] ferredoxin (R12423, EC 2.8.1.8). Catalysed by lipoyl synthase: lipA (PVT67_05055).
3) From the substrate of step 1: Octanoyl-[acp] <=> [Glycine cleavage system H]-N6-octanoyl-L-lysine. Octanoyl-[acp] + Glycine cleavage system H <=> [Glycine cleavage system H]-N6-octanoyl-L-lysine + Acyl-carrier protein (R12428, EC 2.3.1.181). Catalysed by lipoyl(octanoyl) transferase: lipB.
4) [Glycine cleavage system H]-N6-octanoyl-L-lysine <=> Dihydrolipoylprotein. [Glycine cleavage system H]-N6-octanoyl-L-lysine + [Fe-S] cluster scaffold protein carrying a [4Fe-4S]2+ cluster + 2 S-Adenosyl-L-methionine + 2 Reduced [2Fe-2S] ferredoxin + 8 H+ <=> Dihydrolipoylprotein + [Fe-S] cluster scaffold protein + 2 Hydrogen sulfide + 4 Fe2+ + 2 L-Methionine + 2 5'-Deoxyadenosine + 2 Oxidized [2Fe-2S] ferredoxin (R12424, EC 2.8.1.8). Catalysed by lipoyl synthase: lipA.

Reaction sequence 43:
1) 1,6-Anhydro-N-acetyl-beta-muramate <=> N-Acetylmuramic acid 6-phosphate. ATP + 1,6-Anhydro-N-acetyl-beta-muramate + H2O <=> ADP + N-Acetylmuramic acid 6-phosphate (R12755, EC 2.7.1.170). Catalysed by anhydro-N-acetylmuramic acid kinase: PVT67_14400.
2) N-Acetylmuramic acid 6-phosphate <=> N-Acetylmuramate. N-Acetylmuramic acid 6-phosphate + H2O <=> N-Acetylmuramate + Orthophosphate (R11785, EC 3.1.3.105). Catalysed by N-acetyl-D-muramate 6-phosphate phosphatase: PVT67_09735.
3) N-Acetylmuramate <=> N-Acetylmuramic acid alpha-1-phosphate. N-Acetylmuramate + ATP <=> N-Acetylmuramic acid alpha-1-phosphate + ADP (R11024, EC 2.7.1.221). Catalysed by N-acetylmuramate 1-kinase: PVT67_02505.

The pathway described above: Metabolic pathways - Gallaecimonas kandeliae
KEGG pathway gkn01100
